One subsystem of protein (wtscott31/megasphaera-mjr8396c-gem), a genome-scale metabolic model of Bifidobacterium adolescentis: 7 reactions and 1 gene.

1. pyruvate:NAD+ 2-oxidoreductase (CoA-acetylating), EC 1.8.1.4
   Pyruvate + NAD + CoA -> CO2 + NADH + Acetyl-CoA  (cytosol)
   Genes: WP_033499877.1
   KEGG R00209; MetaNetX MNXR102425

2. glycine synthase, EC 1.8.1.4
   NAD + Glycine + Tetrahydrofolate -> CO2 + NADH + NH3 + 5-10-Methylenetetrahydrofolate  (cytosol)
   Genes: WP_033499877.1
   KEGG R01221; MetaNetX MNXR100330

3. Dihydrolipoamide:NAD+ oxidoreductase, EC 1.8.1.4
   NAD + Dihydrolipoamide <-> H+ + NADH + Lipoamide  (cytosol)
   Genes: WP_033499877.1
   KEGG R01698; MetaNetX MNXR100066

4. 2-oxoadipate dehydrogenase complex, EC 1.8.1.4
   H+ + NAD + CoA + 2-Oxoadipate -> CO2 + NADH + Glutaryl-CoA  (cytosol)
   Genes: WP_033499877.1
   KEGG R01933; MetaNetX MNXR94818

5. dihydrolipoylprotein:NAD+ oxidoreductase, EC 1.8.1.4
   NAD + Dihydrolipolprotein <-> H+ + NADH + Lipoylprotein  (cytosol)
   Genes: WP_033499877.1
   KEGG R03815; MetaNetX MNXR100069

6. 2-Oxoglutarate dehydrogenase complex, EC 1.8.1.4
   NAD + 2-Oxoglutarate + CoA -> CO2 + NADH + Succinyl-CoA  (cytosol)
   Genes: WP_033499877.1
   KEGG R08549; MetaNetX MNXR95655

7. enzyme N6-(dihydrolipoyl)lysine:NAD+ oxidoreductase, EC 1.8.1.4
   NAD + Dihydrolipoamide-E <-> H+ + NADH + Enzyme N6-(lipoyl)lysine  (cytosol)
   Genes: WP_033499877.1

Subsystem: 2-oxoisovalerate decarboxylation to isobutanoyl-CoA